Generated by homology with MetaCyc database (JunGeng/Microbiota-D3): mixed acid fermentation
Organism: Streptococcus thermophilus JIM 8232
10 reactions and 10 genes.

1. alcohol dehydrogenase;ethanol dehydrogenase;NAD-dependent alcohol dehydrogenase;ethanol:NAD+ oxidoreductase, EC 1.1.1.1
   ethanol + NAD+ <-> acetaldehyde + NADH + H+  (system)
   Genes: WP_014608758.1 or WP_014622019.1 or WP_100273195.1

2. acetaldehyde dehydrogenase (acylating);acetaldehyde dehydrogenase (acetylating);acylating aldehyde dehydrogenase, EC 1.2.1.10
   acetaldehyde + CoA + NAD+ <-> acetyl-CoA + NADH + H+  (system)
   Genes: WP_014608758.1 or WP_014622019.1 or WP_100273195.1

3. citrate synthase, EC 2.3.3.16, 2.3.3.1
   acetyl-CoA + oxaloacetate + H2O -> citrate + CoA + H+  (system)
   Genes: WP_014621728.1

4. citrate hydro-lyase;citrate dehydratase;citrate hydro-lyase (cis-aconitate-forming);aconitase;aconitate hydratase;Cytoplasmic aconitate hydratase
   citrate <-> cis-aconitate + H2O  (system)
   Genes: WP_014621729.1

5. D-threo-isocitrate hydro-lyase (cis-aconitate-forming);aconitate hydratase;aconitase
   cis-aconitate + H2O <-> D-threo-isocitrate  (system)
   Genes: WP_014621729.1

6. pyruvate formate-lyase;pyruvate formate lyase, EC 2.3.1.54
   acetyl-CoA + formate <-> CoA + pyruvate  (system)
   Genes: pflB

7. phosphate acetyltransferase;phosphotransacetylase, EC 2.3.1.8
   acetyl-CoA + phosphate <-> acetyl phosphate + CoA  (system)
   Genes: WP_011227420.1

8. acetate kinase, EC 2.7.2.1
   acetate + ATP <-> acetyl phosphate + ADP  (system)
   Genes: WP_014622001.1

9. pyruvate kinase, EC 2.7.1.40
   ADP + phosphoenolpyruvate + H+ -> ATP + pyruvate  (system)
   Genes: WP_014621699.1

10. phosphoenolpyruvate carboxylase, EC 4.1.1.31
   hydrogencarbonate + phosphoenolpyruvate -> oxaloacetate + phosphate  (system)
   Genes: WP_011680994.1